One subsystem of MJR8396C (wtscott31/megasphaera-mjr8396c-gem), a genome-scale metabolic model of an organism or community that the file does not name: 19 reactions and 3 genes.

1. (S)-malate:NAD+ oxidoreductase, EC 1.1.1.37
   NAD + L-Malate <=> H+ + NADH + Oxaloacetate  (cytosol)
   KEGG R00342; MetaNetX MNXR101439

2. Succinate:CoA ligase (ADP-forming), EC 6.2.1.5
   ATP + CoA + Succinate <=> Phosphate + ADP + Succinyl-CoA  (cytosol)
   KEGG R00405; MetaNetX MNXR104635

3. (S)-malate hydro-lyase (fumarate-forming), EC 4.2.1.2
   L-Malate <=> H2O + Fumarate  (cytosol)
   Genes: KQ958206_1_175
   KEGG R01082; MetaNetX MNXR99705

4. citrate hydroxymutase, EC 4.2.1.3
   Citrate <=> Isocitrate  (cytosol)
   Genes: KQ958161_1_123
   KEGG R01324; MetaNetX MNXR95384

5. Isocitrate:NADP+ oxidoreductase (decarboxylating), EC 1.1.1.42
   NADP + Isocitrate => CO2 + NADPH + 2-Oxoglutarate  (cytosol)
   Genes: KQ958161_1_121
   KEGG R00267; MetaNetX MNXR100781

6. Isocitrate:NADP+ oxidoreductase (decarboxylating), EC 1.1.1.42
   NADP + Isocitrate <=> H+ + NADPH + Oxalosuccinate  (cytosol)
   Genes: KQ958161_1_121
   KEGG R01899; MetaNetX MNXR105340

7. oxalosuccinate carboxy-lyase (2-oxoglutarate-forming), EC 1.1.1.42
   H+ + Oxalosuccinate => CO2 + 2-Oxoglutarate  (cytosol)
   Genes: KQ958161_1_121
   KEGG R00268; MetaNetX MNXR105305

8. Isocitrate:NADP+ oxidoreductase, EC 1.1.1.42
   NADP + D-threo-Isocitric acid <=> H+ + NADPH + Oxalosuccinate  (cytosol)
   Genes: KQ958161_1_121

9. Isocitrate:NADP+ oxidoreductase, EC 1.1.1.42
   NADP + D-erythro-Isocitric acid <=> H+ + NADPH + Oxalosuccinate  (cytosol)
   Genes: KQ958161_1_121

10. isocitrate hydro-lyase (cis-aconitate-forming), EC 4.2.1.3
   Isocitrate <=> H2O + cis-Aconitate  (cytosol)
   Genes: KQ958161_1_123
   KEGG R01900; MetaNetX MNXR95387

11. citrate hydro-lyase (cis-aconitate-forming), EC 4.2.1.3
   Citrate <=> H2O + cis-Aconitate  (cytosol)
   Genes: KQ958161_1_123
   KEGG R01325; MetaNetX MNXR95386

12. isocitrate hydro-lyase (cis-aconitate-forming), EC 4.2.1.3
   D-threo-Isocitric acid <=> H2O + cis-Aconitate  (cytosol)
   Genes: KQ958161_1_123

13. isocitrate hydro-lyase (cis-aconitate-forming), EC 4.2.1.3
   D-erythro-Isocitric acid <=> H2O + cis-Aconitate  (cytosol)
   Genes: KQ958161_1_123

14. Itaconate:CoA ligase (ADP-forming), EC 6.2.1.5
   H+ + ATP + CoA + Itaconate <=> Phosphate + ADP + Itaconyl-CoA  (cytosol)
   KEGG R02404; MetaNetX MNXR100884

15. 3-(3,5-Diiodo-4-hydroxyphenyl)lactate:NAD+ oxidoreductase, EC 1.1.1.37
   NAD + 3-(3,5-Diiodo-4-hydroxyphenyl)lactate <=> H+ + NADH + 3,5-Diiodo-4-hydroxyphenylpyruvate  (cytosol)
   KEGG R03431; MetaNetX MNXR108165

16. citrate hydroxymutase, EC 4.2.1.3
   Citrate <=> D-threo-Isocitric acid  (cytosol)
   Genes: KQ958161_1_123

17. Isocitrate:NADP+ oxidoreductase (decarboxylating), EC 1.1.1.42
   NADP + D-threo-Isocitric acid => CO2 + NADPH + 2-Oxoglutarate  (cytosol)
   Genes: KQ958161_1_121

18. citrate hydroxymutase, EC 4.2.1.3
   Citrate <=> D-erythro-Isocitric acid  (cytosol)
   Genes: KQ958161_1_123

19. Isocitrate:NADP+ oxidoreductase (decarboxylating), EC 1.1.1.42
   NADP + D-erythro-Isocitric acid => CO2 + NADPH + 2-Oxoglutarate  (cytosol)
   Genes: KQ958161_1_121

Genes: KQ958161_1_121, KQ958206_1_175, KQ958161_1_123

Subsystem: TCA cycle V (2-oxoglutarate synthase)